One subsystem of iMM904 (cselig/COBRApy_tools), a genome-scale metabolic model of Saccharomyces cerevisiae S288C: 42 reactions and 7 genes.

1. acetyl CoA C acetyltransferase octanoyl CoA peroxisomal, EC 2.3.1.16
   3 Oxodecanoyl CoA + Coenzyme A → Acetyl CoA + Octanoyl CoA n C80CoA  (peroxisome)
   Genes: POT1

2. fatty acid oxidation octanoyl CoA peroxisomal
   3 Coenzyme A + 3 H2O + 3 Nicotinamide adenine dinucleotide + 3 O2 + Octanoyl CoA n C80CoA → 4 Acetyl CoA + 3 H + 3 Hydrogen peroxide + 3 Nicotinamide adenine dinucleotide reduced  (peroxisome)
   Genes: FOX2 and POT1 and POX1

3. peroxisomal acyl CoA thioesterase
   H2O + Octanoyl CoA n C80CoA → Coenzyme A + H + octanoate n C80  (peroxisome)
   Genes: TES1

4. acetyl CoA C acyltransferase decanoyl CoA peroxisomal, EC 2.3.1.16
   3 Oxododecanoyl CoA + Coenzyme A → Acetyl CoA + Decanoyl CoA n C100CoA  (peroxisome)
   Genes: POT1

5. acyl CoA oxidase decanoyl CoA peroxisomal, EC 1.3.3.6
   Decanoyl CoA n C100CoA + O2 → trans Dec 2 enoyl CoA + Hydrogen peroxide  (peroxisome)
   Genes: POX1

6. 3 hydroxyacyl CoA dehydratase 3 hydroxydecanoyl CoA peroxisomal, EC 4.2.1.17
   S 3 Hydroxydecanoyl CoA ⇌ trans Dec 2 enoyl CoA + H2O  (peroxisome)
   Genes: FOX2

7. peroxisomal acyl CoA thioesterase, EC 3.1.2.2
   Decanoyl CoA n C100CoA + H2O → Coenzyme A + Decanoate n C100 + H  (peroxisome)
   Genes: TES1

8. acetyl CoA C acetyltransferase dodecanoyl peroxisomal, EC 2.3.1.16
   3 Oxotetradecanoyl CoA + Coenzyme A → Acetyl CoA + Dodecanoyl CoA n C120CoA  (peroxisome)
   Genes: POT1

9. acyl CoA oxidase dodecanoyl CoA peroxisomal, EC 1.3.3.6
   Dodecanoyl CoA n C120CoA + O2 → trans Dodec 2 enoyl CoA + Hydrogen peroxide  (peroxisome)
   Genes: POX1

10. 3 hydroxyacyl CoA dehydratase 3 hydroxydodecanoyl CoA peroxisomal, EC 4.2.1.17
   S 3 Hydroxydodecanoyl CoA ⇌ trans Dodec 2 enoyl CoA + H2O  (peroxisome)
   Genes: FOX2

11. peroxisomal acyl CoA thioesterase, EC 3.1.2.2
   Dodecanoyl CoA n C120CoA + H2O → Coenzyme A + Dodecanoate n C120 + H  (peroxisome)
   Genes: TES1

12. acetyl CoA acyltransferase tetradecanoyl CoA peroxisomal, EC 2.3.1.16
   3 Oxohexadecanoyl CoA + Coenzyme A → Acetyl CoA + Tetradecanoyl CoA n C140CoA  (peroxisome)
   Genes: POT1

13. acyl CpA oxidase tetradecanoyl CoA peroxisomal, EC 1.3.3.6
   O2 + Tetradecanoyl CoA n C140CoA → Hydrogen peroxide + trans Tetradec 2 enoyl CoA  (peroxisome)
   Genes: POX1

14. 3 hydroxyacyl CoA dehydratase 3 hydroxytetradecanoyl CoA peroxisomal, EC 4.2.1.17
   S 3 Hydroxytetradecanoyl CoA ⇌ H2O + trans Tetradec 2 enoyl CoA  (peroxisome)
   Genes: FOX2

15. peroxisomal acyl CoA thioesterase, EC 3.1.2.2
   H2O + Tetradecanoyl CoA n C140CoA → Coenzyme A + H + tetradecanoate n C140  (peroxisome)
   Genes: TES1

16. acetyl CoA acyltransferase hexadecanoyl CoA peroxisomal, EC 2.3.1.16
   3 Oxooctadecanoyl CoA + Coenzyme A → Acetyl CoA + Palmitoyl CoA n C160CoA  (peroxisome)
   Genes: POT1

17. acyl CoA oxidase hexadecanoyl CoA peroxisomal, EC 1.3.3.6
   O2 + Palmitoyl CoA n C160CoA → Hydrogen peroxide + trans Hexadec 2 enoyl CoA  (peroxisome)
   Genes: POX1

18. 3 hydroxyacyl CoA dehydratase 3 hydroxyhexadecanoyl CoA peroxisomal, EC 4.2.1.17
   S 3 Hydroxyhexadecanoyl CoA ⇌ H2O + trans Hexadec 2 enoyl CoA  (peroxisome)
   Genes: FOX2

19. peroxisomal acyl CoA thioesterase, EC 3.1.2.2, 3.1.2.22
   H2O + Palmitoyl CoA n C160CoA → Coenzyme A + H + Hexadecanoate n C160  (peroxisome)
   Genes: TES1

20. acyl CoA oxidase hexacanoyl CoA peroxisomal, EC 1.3.3.6
   Hexacosanoyl CoA n C260CoA + O2 → Hydrogen peroxide + trans Hexacos 2 enoyl CoA  (peroxisome)
   Genes: POX1

21. 3 hydroxyacyl CoA dehydratase 3 hydroxyhexacosyl CoA peroxisomal, EC 4.2.1.17
   H2O + trans Hexacos 2 enoyl CoA ⇌ S 3 Hydroxyhexacosyl CoA  (peroxisome)
   Genes: FOX2

22. 3 hydroxyacyl CoA dehydrogenase 3 oxohexacosyl CoA peroxisomal, EC 1.1.1.35
   S 3 Hydroxyhexacosyl CoA + Nicotinamide adenine dinucleotide ⇌ 3 Oxohexacosyl CoA + H + Nicotinamide adenine dinucleotide reduced  (peroxisome)
   Genes: FOX2

23. acetyl CoA acyltransferase tetracosanoyl CoA peroxisomal, EC 2.3.1.16
   3 Oxohexacosyl CoA + Coenzyme A → Acetyl CoA + tetracosanoyl CoA n C240CoA  (peroxisome)
   Genes: POT1

24. fatty acid oxidation tetradecansoyl CoA peroxisomal
   3 Coenzyme A + 3 H2O + 3 Nicotinamide adenine dinucleotide + 3 O2 + tetracosanoyl CoA n C240CoA → 3 Acetyl CoA + 3 H + 3 Hydrogen peroxide + 3 Nicotinamide adenine dinucleotide reduced + Stearoyl CoA n C180CoA  (peroxisome)
   Genes: FOX2 and POT1 and POX1

25. acyl CoA oxidase octadecanoyl CoA peroxisomal, EC 1.3.3.6
   O2 + Stearoyl CoA n C180CoA → Hydrogen peroxide + trans Octadec 2 enoyl CoA  (peroxisome)
   Genes: POX1

26. 3 hydroxyacyl CoA dehydratase 3 hydroxyoctadecanoyl CoA peroxisomal, EC 4.2.1.17
   S 3 Hydroxyoctadecanoyl CoA ⇌ H2O + trans Octadec 2 enoyl CoA  (peroxisome)
   Genes: FOX2

27. peroxisomal acyl CoA thioesterase, EC 3.1.2.2
   H2O + Stearoyl CoA n C180CoA → Coenzyme A + H + octadecanoate n C180  (peroxisome)
   Genes: TES1

28. peroxisomal acyl CoA thioesterase
   H2O + tetracosanoyl CoA n C240CoA → Coenzyme A + H + tetracosanoate n C240  (peroxisome)
   Genes: TES1

29. fatty acid oxidation
   6 Coenzyme A + 6 H2O + 6 Nicotinamide adenine dinucleotide + Nicotinamide adenine dinucleotide phosphate reduced + 6 O2 + Tetradecenoyl CoA n C141CoA → 7 Acetyl CoA + 5 H + 6 Hydrogen peroxide + 6 Nicotinamide adenine dinucleotide reduced + Nicotinamide adenine dinucleotide phosphate  (peroxisome)
   Genes: (ECI1 and FOX2 and POT1 and POX1 and SPS19) or (DCI1 and FOX2 and POT1 and POX1 and SPS19) or (DCI1 and ECI1 and FOX2 and POT1 and POX1 and SPS19)

30. Fatty acid oxidation
   6 Coenzyme A + 6 H2O + 6 Nicotinamide adenine dinucleotide + 5 O2 + Tetradecenoyl CoA n C141CoA → 7 Acetyl CoA + 6 H + 5 Hydrogen peroxide + 6 Nicotinamide adenine dinucleotide reduced  (peroxisome)
   Genes: (ECI1 and FOX2 and POT1 and POX1) or (DCI1 and FOX2 and POT1 and POX1)

31. Fatty acid oxidation
   7 Coenzyme A + 7 H2O + Hexadecenoyl CoA n C161CoA + 7 Nicotinamide adenine dinucleotide + Nicotinamide adenine dinucleotide phosphate reduced + 7 O2 → 8 Acetyl CoA + 6 H + 7 Hydrogen peroxide + 7 Nicotinamide adenine dinucleotide reduced + Nicotinamide adenine dinucleotide phosphate  (peroxisome)
   Genes: (ECI1 and FOX2 and POT1 and POX1 and SPS19) or (DCI1 and FOX2 and POT1 and POX1 and SPS19) or (DCI1 and ECI1 and FOX2 and POT1 and POX1 and SPS19)

32. Fatty acid oxidation
   7 Coenzyme A + 7 H2O + Hexadecenoyl CoA n C161CoA + 7 Nicotinamide adenine dinucleotide + 6 O2 → 8 Acetyl CoA + 7 H + 6 Hydrogen peroxide + 7 Nicotinamide adenine dinucleotide reduced  (peroxisome)
   Genes: (ECI1 and FOX2 and POT1 and POX1) or (DCI1 and FOX2 and POT1 and POX1)

33. Fatty acid oxidation
   8 Coenzyme A + 8 H2O + 8 Nicotinamide adenine dinucleotide + Nicotinamide adenine dinucleotide phosphate reduced + 8 O2 + Octadecenoyl CoA n C181CoA → 9 Acetyl CoA + 7 H + 8 Hydrogen peroxide + 8 Nicotinamide adenine dinucleotide reduced + Nicotinamide adenine dinucleotide phosphate  (peroxisome)
   Genes: (ECI1 and FOX2 and POT1 and POX1 and SPS19) or (DCI1 and FOX2 and POT1 and POX1 and SPS19) or (DCI1 and ECI1 and FOX2 and POT1 and POX1 and SPS19)

34. Fatty acid oxidation
   8 Coenzyme A + 8 H2O + 8 Nicotinamide adenine dinucleotide + 7 O2 + Octadecenoyl CoA n C181CoA → 9 Acetyl CoA + 8 H + 7 Hydrogen peroxide + 8 Nicotinamide adenine dinucleotide reduced  (peroxisome)
   Genes: (ECI1 and FOX2 and POT1 and POX1) or (DCI1 and FOX2 and POT1 and POX1)

35. Fatty acid oxidation
   8 Coenzyme A + 8 H2O + 8 Nicotinamide adenine dinucleotide + 2 Nicotinamide adenine dinucleotide phosphate reduced + 8 O2 + Octadecynoyl CoA n C182CoA → 9 Acetyl CoA + 6 H + 8 Hydrogen peroxide + 8 Nicotinamide adenine dinucleotide reduced + 2 Nicotinamide adenine dinucleotide phosphate  (peroxisome)
   Genes: (DCI1 and FOX2 and POT1 and POX1 and SPS19) or (ECI1 and FOX2 and POT1 and POX1 and SPS19) or (DCI1 and ECI1 and FOX2 and POT1 and POX1 and SPS19)

36. Fatty acid oxidation
   8 Coenzyme A + 8 H2O + 8 Nicotinamide adenine dinucleotide + Nicotinamide adenine dinucleotide phosphate reduced + 7 O2 + Octadecynoyl CoA n C182CoA → 9 Acetyl CoA + 7 H + 7 Hydrogen peroxide + 8 Nicotinamide adenine dinucleotide reduced + Nicotinamide adenine dinucleotide phosphate  (peroxisome)
   Genes: (ECI1 and FOX2 and POT1 and POX1 and SPS19) or (DCI1 and FOX2 and POT1 and POX1 and SPS19)

37. Fatty acid oxidation
   8 Coenzyme A + 8 H2O + 8 Nicotinamide adenine dinucleotide + 6 O2 + Octadecynoyl CoA n C182CoA → 9 Acetyl CoA + 8 H + 6 Hydrogen peroxide + 8 Nicotinamide adenine dinucleotide reduced  (peroxisome)
   Genes: (ECI1 and FOX2 and POT1 and POX1) or (DCI1 and FOX2 and POT1 and POX1)

38. 3 hydroxyacyl CoA dehydrogenase 3 oxodecanoyl CoA peroxisomal, EC 1.1.1.35
   3 Oxodecanoyl CoA + H + Nicotinamide adenine dinucleotide reduced ⇌ S 3 Hydroxydecanoyl CoA + Nicotinamide adenine dinucleotide  (peroxisome)
   Genes: FOX2

39. 3 hydroxyacyl CoA dehydrogenase 3 oxodecanoyl CoA peroxisomal, EC 1.1.1.35
   3 Oxododecanoyl CoA + H + Nicotinamide adenine dinucleotide reduced ⇌ S 3 Hydroxydodecanoyl CoA + Nicotinamide adenine dinucleotide  (peroxisome)
   Genes: FOX2

40. 3 Hydroxyacyl CoA dehydrogenase 3 oxotetradecanoyl CoA peroxisomal, EC 1.1.1.35
   3 Oxotetradecanoyl CoA + H + Nicotinamide adenine dinucleotide reduced ⇌ S 3 Hydroxytetradecanoyl CoA + Nicotinamide adenine dinucleotide  (peroxisome)
   Genes: FOX2

41. 3 hydroxyacyl CoA dehydrogenase 3 oxohexadecanoyl CoA peroxisomal, EC 1.1.1.35
   3 Oxohexadecanoyl CoA + H + Nicotinamide adenine dinucleotide reduced ⇌ S 3 Hydroxyhexadecanoyl CoA + Nicotinamide adenine dinucleotide  (peroxisome)
   Genes: FOX2

42. 3 hydroxyacyl CoA dehydrogenase 3 oxooctadecanoyl CoA peroxisomal, EC 1.1.1.35
   3 Oxooctadecanoyl CoA + H + Nicotinamide adenine dinucleotide reduced ⇌ S 3 Hydroxyoctadecanoyl CoA + Nicotinamide adenine dinucleotide  (peroxisome)
   Genes: FOX2

Genes: POT1, POX1, FOX2, ECI1, SPS19, DCI1, TES1

Subsystem: Fatty Acid Degradation